One subsystem of 725.21 (emmamglass/Bacterial_Pathogens_GENRE_Database), a genome-scale metabolic model of Haemophilus influenzae biotype aegyptius: 7 reactions and 1 gene.
The model file names no subsystems; reactions are grouped by the subsystem or pathway that their identifiers have in BiGG, VMH, KEGG or MetaCyc, so a group may be only a fragment of its pathway.
Identifiers like dex:HWD60_13890 are KEGG genes, often of other species, which seem to stand in for this genome's matching genes.

- (S)-Hydroxyoctanoyl-CoA <-> (2E)-Octenoyl-CoA + H2O in the cytosol. Enoyl-Coa Hydratase (C8:0) (EC 4.2.1.17, 4.2.1.74), encoded by dex:HWD60_13890.
- (S)-Hydroxyhexanoyl-CoA <-> (2E)-Hexenoyl-CoA + H2O in the cytosol. Enoyl-Coa Hydratase (C6:0) (EC 4.2.1.-, 4.2.1.17, 4.2.1.74), encoded by dex:HWD60_13890.
- (S)-3-Hydroxytetradecanoyl-CoA <-> (2E)-Tetradecenoyl-CoA + H2O in the cytosol. Enoyl-Coa Hydratase (C14:0) (EC 4.2.1.17, 4.2.1.74), encoded by dex:HWD60_13890.
- (S)-3-Hydroxydodecanoyl-CoA <-> (2E)-Dodecenoyl-CoA + H2O in the cytosol. Enoyl-Coa Hydratase (C12:0) (EC 4.2.1.17, 4.2.1.74), encoded by dex:HWD60_13890.
- (S)-Hydroxydecanoyl-CoA <-> (2E)-Decenoyl-CoA + H2O in the cytosol. Enoyl-Coa Hydratase (C10:0) (EC 4.2.1.17, 4.2.1.74), encoded by dex:HWD60_13890.
- (S)-3-Hydroxyacyl-CoA <-> trans-2-Enoyl-CoA + H2O in the cytosol. (3S)-3-Hydroxyacyl-CoA hydro-lyase (EC 4.2.1.-, 4.2.1.134, 4.2.1.17), encoded by dex:HWD60_13890.
- (S)-3-Hydroxyhexadecanoyl-CoA <-> (2E)-Hexadecenoyl-CoA + H2O in the cytosol. Enoyl-Coa Hydratase (C16:0) (EC 4.2.1.17, 4.2.1.74), encoded by dex:HWD60_13890.

Subsystem: Fatty acid elongation